Fructose and mannose metabolism in Clostridioides difficile CD37
Subsystem of AGORA2 Clostridioides difficile CD37, a genome-scale metabolic model of Clostridioides difficile CD37, version 2.01. It holds 17 reactions and 35 genes.

reaction | equation | compartment | EC | gene rule | PMID
ATP:D-allose 6-phosphotransferase | D-Allose + ATP ⇌ ADP + D-Allose 6-phosphate + H+ | cytosol | - | KNZ77_RS07775 | -
ATP:erythritol 4-phosphotransferase | ATP + Erythritol ⇌ ADP + D-Erythritol 4-phosphate | cytosol | - | glpK or WP_003436945.1 or MUI_RS0114265 or MUI_RS0118600 | -
D-Fructose 1-Phosphate D-Glyceraldehyde-3-Phosphate-Lyase | D-Fructose 1-phosphate ⇌ Dihydroxyacetone phosphate + D-Glyceraldehyde | cytosol | 4.1.2.13 | MUI_RS0102655 or MUI_RS0106730 | -
Triokinase | ATP + D-Glyceraldehyde → ADP + Glyceraldehyde 3-phosphate + H+ | cytosol | 2.7.1.28 | WP_011861810.1 or MUI_RS0100275 | -
Fructose-2, 6-Bisphosphate 2-Phosphatase | beta-D-fructofuranose 2,6-bisphosphate(4-) + H2O → D-Fructose 6-phosphate + phosphate | cytosol | 3.1.3.46 | MUI_RS0115315 | -
ADP:D-fructose-6-phosphate 1-phosphotransferase | ADP + D-Fructose 6-phosphate ⇌ AMP + D-Fructose 1,6-bisphosphate + H+ | cytosol | - | MUI_RS0111285 or rbsK | -
mannitol-1-phosphate 5-dehydrogenase | D-Mannitol 1-phosphate + NAD+ ⇌ D-Fructose 6-phosphate + H+ + NADH | cytosol | 1.1.1.17 | (MUI_RS0106475 or WP_016728809.1) or (MUI_RS0106475 or WP_016728809.1) | -
Mannose-6-Phosphate Isomerase | D-Mannose 6-phosphate ⇌ D-Fructose 6-phosphate | cytosol | 5.3.1.8 | MUI_RS0105640 or WP_016728774.1 | -
sorbitol-6-phosphate dehydrogenase | NAD+ + D-Sorbitol 6-phosphate ⇌ D-Fructose 6-phosphate + H+ + NADH | cytosol | 1.1.1.140 | (MUI_RS0114405 or MUI_RS0106050) or (MUI_RS0106050 or MUI_RS0114405) | -
Fucokinase | ATP + L-fucose → ADP + L-Fucose 1-phosphate + H+ | cytosol | 2.7.1.52 | KNZ77_RS15205 or WP_016729074.1 or WP_016729304.1 or MUI_RS0110240 | -
mannose-1-phosphate guanylyltransferase | GTP + H+ + D-Mannose 1-phosphate → GDP-alpha-D-mannose(2-) + Diphosphate | cytosol | 2.7.7.13 | KNZ77_RS13740 or KNZ77_RS13740 | -
Mannose-1-Phosphate Guanylyltransferase (GDP) | GDP + H+ + D-Mannose 1-phosphate → GDP-alpha-D-mannose(2-) + phosphate | cytosol | 2.7.7.22 | MUI_RS0108130 or MUI_RS0108130 | -
Phosphomannomutase | D-Mannose 1-phosphate ⇌ D-Mannose 6-phosphate | cytosol | 5.4.2.8 | MUI_RS0107110 or MUI_RS0108135 | -
D-Sorbitol Dehydrogenase (D-Fructose Producing) | NAD+ + D-glucitol → D-Fructose + H+ + NADH | cytosol | 1.1.1.14, 1.1.1.15 | WP_016728810.1 | -
Hexokinase (D-Fructose:ATP) | ATP + D-Fructose → ADP + D-Fructose 6-phosphate + H+ | cytosol | 2.7.1.1, 2.7.1.4 | MUI_RS0103165 or WP_016728621.1 | -
xylose isomerase | D-glucose ⇌ D-Fructose | cytosol | 5.3.1.5 | (xylA or MUI_RS0109230) or (WP_003435635.1 or MUI_RS0100010) | -
salicylaldehyde:NAD+ oxidoreductase | H2O + NAD+ + Salicylaldehyde ⇌ 2 H+ + NADH + Salicylic acid, o-Hydroxybenzoic acid | cytosol | - | KNZ77_RS16025 or MUI_RS0106885 | -